Nucleotide Metabolism in an organism or community that the file does not name
Subsystem of SRR9220065.asm1 (Gibbons-Lab/2021_microbiome_course_data), a genome-scale metabolic model of an organism or community that the file does not name. It holds 47 reactions and 19 genes.
The model file names no subsystems; reactions are grouped by the subsystem or pathway that their identifiers have in BiGG, VMH, KEGG or MetaCyc, so a group may be only a fragment of its pathway.

- AMP + Inorganic triphosphate <=> ADP + Diphosphate in the cytosol. Adenylate kinase (Inorganic triphosphate) (EC 2.7.4.3), encoded by k141_361_24. MetaNetX MNXR95451.
- AMP + Inorganic triphosphate <=> ADP + Diphosphate in the cytosol. Adenylate kinase (Inorganic triphosphate), encoded by k141_361_24.
- 5-amino-1-(5-phospho-D-ribosyl)imidazole + ATP + Bicarbonate => 5-amino-1-(5-phospho-D-ribosyl)imidazole-4-carboxylate + ADP + H+ + Phosphate in the cytosol. NCAIR synthetase and NCAIR mutase, encoded by k141_476_1 and k141_476_2.
- ATP + Pyridoxamine => ADP + Pyridoxamine 5'-phosphate + H+ in the cytosol. ATP pyridoxal 5'-phosphotransferase, encoded by k141_733_419.
- ATP + CO2 + Ammonium => ADP + Carbamoyl phosphate + 2 H+ in the cytosol. Carbamate kinase, encoded by k141_493_77.
- L-Aspartate + Carbamoyl phosphate => N-Carbamoyl-L-aspartate + H+ + Phosphate in the cytosol. Aspartate carbamoyltransferase, encoded by k141_797_38.
- Cytidine + DTTP <=> CMP + DTDP + H+ in the cytosol. DTTP cytidine 5'-phosphotransferase, encoded by k141_733_346.
- ATP + Ammonium + UTP => ADP + CTP + 2 H+ + Phosphate in the cytosol. CTP synthase  NH3 (EC 6.3.4.2), encoded by k141_643_42. Rhea 16597, 16598; KEGG R00571; MetaNetX MNXR96944.
- ATP + Cytidine => ADP + CMP + H+ in the cytosol. Cytidine kinase (ATP), encoded by k141_733_346.
- Cytidine + GTP => CMP + GDP + H+ in the cytosol. Cytidine kinase (GTP), encoded by k141_733_346.
- Cytidine + DGTP <=> CMP + DGDP + H+ in the cytosol. Cytidylate kinase (dCMP,dGTP), encoded by k141_733_346.
- Cytidine + DATP => CMP + DADP + H+ in the cytosol. DATP cytidine 5'-phosphotransferase, encoded by k141_733_346.
- DATP + Uridine => DADP + UMP + H+ in the cytosol. DATP uridine 5'-phosphotransferase, encoded by k141_733_346.
- Cytidine + DCTP => CMP + DCDP + H+ in the cytosol. DCTP cytidine 5'-phosphotransferase, encoded by k141_733_346.
- DGTP + Uridine => DGDP + UMP + H+ in the cytosol. DGTP uridine 5'-phosphotransferase, encoded by k141_733_346.
- (S)-Dihydroorotate + NAD+ => H+ + NADH + Orotate in the cytosol. Dihydoorotic acid dehydrogenase NAD, encoded by k141_692_235.
- ATP + Deoxyribose => 2-Deoxy-D-ribose 5-phosphate + ADP + H+ in the cytosol. Deoxyribokinase, encoded by k141_499_200.
- DTTP + Uridine => DTDP + UMP + H+ in the cytosol. DTTP uridine 5'-phosphotransferase, encoded by k141_733_346.
- Cytidine + DUTP => CMP + DUDP + H+ in the cytosol. DUTP cytidine 5'-phosphotransferase, encoded by k141_733_346.
- DUTP + H2O => DUMP + Diphosphate + H+ in the cytosol. DUTP diphosphatase, encoded by k141_499_84.
- DUMP + H2O => Deoxyuridine + Phosphate in the cytosol. 5'-nucleotidase (dUMP), encoded by k141_651_93.
- Deoxyuridine + Phosphate <=> 2-Deoxy-D-ribose 1-phosphate + Uracil in the cytosol. Deoxyuridine phosphorylase, encoded by k141_338_204 or k141_338_206.
- Deoxyadenosine + Phosphate <=> 2-Deoxy-D-ribose 1-phosphate + Adenine in the cytosol. Purine-nucleoside phosphorylase (Deoxyadenosine), encoded by k141_338_204.
- Deoxyguanosine + Phosphate <=> 2-Deoxy-D-ribose 1-phosphate + Guanine in the cytosol. Purine-nucleoside phosphorylase (Deoxyguanosine), encoded by k141_338_204.
- Deoxyinosine + Phosphate <=> 2-Deoxy-D-ribose 1-phosphate + Hypoxanthine in the cytosol. Purine-nucleoside phosphorylase (Deoxyinosine), encoded by k141_338_204.
- Inosine + Phosphate <=> Hypoxanthine + Alpha-D-Ribose 1-phosphate in the cytosol. Purine-nucleoside phosphorylase (Inosine), encoded by k141_338_204.
- Adenosine + Phosphate <=> Adenine + Alpha-D-Ribose 1-phosphate in the cytosol. Purine-nucleoside phosphorylase (Adenosine), encoded by k141_338_204.
- Phosphate + Xanthosine <=> Alpha-D-Ribose 1-phosphate + Xanthine in the cytosol. Purine-nucleoside phosphorylase (Xanthosine), encoded by k141_338_204.
- Cytidine + Phosphate <=> Cytosine + Alpha-D-Ribose 1-phosphate in the cytosol. Pyrimidine-nucleoside phosphorylase (cytosine), encoded by k141_338_206.
- DUTP + Uridine => DUDP + UMP + H+ in the cytosol. DUTP uridine 5'-phosphotransferase, encoded by k141_733_346.
- ATP + L-Glutamate + TRNA (Glu) => AMP + L-Glutamyl-tRNA(Glu) + Diphosphate in the cytosol. Glutamyl-tRNA synthetase, encoded by k141_733_690.
- 5-Methylcytosine + H2O + H+ => Ammonium + Thymine in the cytosol. 5-Methylcytosine aminohydrolase (EC 3.5.4.1), encoded by k141_320_29 or k141_361_152. Rhea 30759, 30760; KEGG R01411; MetaNetX MNXR101425.
- DITP(4-) + H2O => DIMP C10H12N4O7P + Diphosphate + H+ in the cytosol. Nucleoside triphosphate pyrophosphorylase (ditp), encoded by k141_493_159.
- H2O + XTP => Diphosphate + Xanthosine 5'-phosphate + H+ in the cytosol. Nucleoside triphosphate pyrophosphorylase (xtp), encoded by k141_493_159.
- DGTP + H2O => DGMP + Diphosphate + H+ in the cytosol. Nucleoside triphosphate pyrophosphorylase (dgtp), encoded by k141_493_159.
- GTP + H2O => GMP + Diphosphate + H+ in the cytosol. Nucleoside triphosphate pyrophosphorylase (gtp), encoded by k141_493_159.
- H2O + UTP => Diphosphate + UMP + H+ in the cytosol. Nucleoside triphosphate pyrophosphorylase (utp), encoded by k141_493_159.
- H2O + ITP => IMP + Diphosphate + H+ in the cytosol. Nucleoside triphosphate pyrophosphorylase (itp), encoded by k141_493_159.
- Guanosine + Phosphate => Guanine + Alpha-D-Ribose 1-phosphate in the cytosol. Purine-nucleoside phosphorylase (Guanosine), encoded by k141_338_204.
- Phosphate + Uridine => Alpha-D-Ribose 1-phosphate + Uracil in the cytosol. Pyrimidine-nucleoside phosphorylase (uracil), encoded by k141_338_206.
- Cytidine + UTP => CMP + UDP + H+ in the cytosol. UTP cytidine 5'-phosphotransferase, encoded by k141_733_346.
- DCTP + Uridine => DCDP + UMP + H+ in the cytosol. DCTP uridine 5'-phosphotransferase, encoded by k141_733_346.
- Uridine + UTP => UDP + UMP + H+ in the cytosol. UTP uridine 5'-phosphotransferase, encoded by k141_733_346.
- ATP + Uridine => ADP + UMP + H+ in the cytosol. Uridine kinase (ATP:Uridine), encoded by k141_733_346.
- GTP + Uridine => GDP + UMP + H+ in the cytosol. Uridine kinase (GTP:Uridine), encoded by k141_733_346.
- ITP + Uridine => IDP + UMP + H+ in the cytosol. Uridine kinase (ITP:Uridine), encoded by k141_733_346.
- Cytidine + ITP => CMP + IDP + H+ in the cytosol. ITP cytidine 5'-phosphotransferase, encoded by k141_692_270.

Genes: k141_361_24, k141_476_1, k141_476_2, k141_797_38, k141_733_419, k141_493_77, k141_733_346, k141_643_42, k141_692_235, k141_499_200, k141_338_204, k141_338_206, k141_499_84, k141_733_690, k141_320_29, k141_361_152, k141_651_93, k141_493_159, k141_692_270